Lipopolysaccharide biosynthesis in Shewanella oneidensis MR-1
Subsystem of shewanella_lactate_anaerobic_pyruvate (Paras119/omics_integration), a genome-scale metabolic model of Shewanella oneidensis MR-1. It holds 16 reactions and 2 genes.
The model file names no subsystems; reactions are grouped by the subsystem or pathway that their identifiers have in BiGG, VMH, KEGG or MetaCyc, so a group may be only a fragment of its pathway.

- UDP-N-acetylglucosamine + H+ + HMA → UDP-3-O-(beta-hydroxymyristoyl)-N-acetylglucosamine + ACP in the cytosol. (R)-3-Hydroxytetradecanoly-[acyl-carrier-protein]:UDP-N-acetyl-glucosamine 3-O-(3-hydroxytetradecanoyl)transferase (EC 2.3.1.129), encoded by SO_4369 and SO_4368.
- UDP-3-O-(beta-hydroxymyristoyl)-N-acetylglucosamine + H2O → UDP-3-O-(beta-hydroxymyristoyl)-D-glucosamine + Acetate in the cytosol. UDP-3-O-[(3R)-3-hydroxymyristoyl]-N-acetylglucosamine amidohydrolase (EC 3.5.1.108), no gene assigned.
- HMA + UDP-3-O-(beta-hydroxymyristoyl)-D-glucosamine → ACP + UDP-2,3-bis(3-hydroxytetradecanoyl)glucosamine in the cytosol. (3R)-3-hydroxymyristoyl-[acyl-carrier protein]:UDP-3-O-[(3R)-3-hydroxymyristoyl]-alpha-D-glucosamine N-acetyltransferase (EC 2.3.1.191), no gene assigned.
- Lipid X + UDP-2,3-bis(3-hydroxytetradecanoyl)glucosamine → Lipid A disaccharide + UDP in the cytosol. UDP-2,3-bis(3-hydroxytetradecanoyl)glucosamine:2,3-bis-(3-hydroxytetradecanoyl)-alpha-D-glucosaminyl-1-phosphate 2,3-bis(3-hydroxytetradecanoyl)-glucosaminyltransferase (EC 2.4.1.182), no gene assigned.
- ATP + Lipid A disaccharide → H+ + Lipid IV(A) + ADP in the cytosol. ATP:2,3,2',3'-tetrakis(3-hydroxytetradecanoyl)-D-glucosaminyl-beta-D-1,6-glucosaminyl-alpha-phosphate 4-O'-phosphotransferase (EC 2.7.1.130), no gene assigned.
- Lipid IV(A) + CMP-KDO → H+ + KDO-lipid IV(A) + CMP in the cytosol. CMP-3-deoxy-D-manno-oct-2-ulosonate:lipid IVA 3-deoxy-D-manno-oct-2-ulosonate transferase (EC 2.4.99.12), no gene assigned.
- CMP-KDO + KDO-lipid IV(A) → kdo2-lipid iva + H+ + CMP in the cytosol. CMP-3-deoxy-D-manno-oct-2-ulosonate:(KDO)-lipid IVA 3-deoxy-D-manno-oct-2-ulosonate transferase (EC 2.4.99.13), no gene assigned.
- Dodecanoyl-ACP + kdo2-lipid iva → ACP + Lauroyl-KDO2-lipid IV(A) in the cytosol. Endotoxin Synthesis (lauroyl transferase) (EC 2.3.1.-, 2.3.1.241), no gene assigned.
- Myristoyl-ACP + Lauroyl-KDO2-lipid IV(A) → ACP + kdo2-lipid a in the cytosol. Endotoxin Synthesis (myristoyl transferase) (EC 2.3.1.-), no gene assigned.
- H2O + UDP-2,3-bis(3-hydroxytetradecanoyl)glucosamine → 2 H+ + Lipid X + UMP in the cytosol. UDP-2,3-bis[(3R)-3-hydroxymyristoyl]-alpha-D-glucosamine 2,3-bis[(3R)-3-hydroxymyristoyl]-beta-D-glucosaminyl 1-phosphate phosphohydrolase (EC 3.6.1.54), no gene assigned.
- Sedoheptulose7-phosphate → D-Glycero-D-manno-heptose7-phosphate in the cytosol. D-glycero-beta-D-manno-heptose-7-phosphate aldose-ketose-isomerase (EC 5.3.1.28), no gene assigned.
- ATP + D-Glycero-D-manno-heptose7-phosphate → H+ + ADP + D-Glycero-D-manno-heptose1-7-bisphosphate in the cytosol. ATP:D-glycero-beta-D-manno-heptose 7-phosphate 1-phosphotransferase (EC 2.7.1.167), no gene assigned.
- H2O + D-Glycero-D-manno-heptose1-7-bisphosphate → D-Glycero-D-manno-heptose1-phosphate + Phosphate in the cytosol. D-glycero-beta-D-manno-heptose 1,7-bisphosphate 7-phosphohydrolase (EC 3.1.3.82), no gene assigned.
- ATP + D-Glycero-D-manno-heptose1-phosphate → PPi + ADP-D-glycero-D-manno-heptose in the cytosol. ATP:D-glycero-beta-D-manno-heptose 1-phosphate adenylyltransferase (EC 2.7.7.70), no gene assigned.
- ADP-D-glycero-D-manno-heptose → ADP-L-glycero-D-manno-heptose in the cytosol. ADP-D-glycero-D-manno-heptose 6-epimerase (EC 5.1.3.20), no gene assigned.
- KDO + CTP → H+ + CMP-KDO + PPi in the cytosol. CTP:3-deoxy-D-manno-octulosonate cytidylyltransferase (EC 2.7.7.38), no gene assigned.

Genes: SO_4369, SO_4368